One subsystem of EMBL GEMs Streptococcus equi subsp zooepidemicus H70, a genome-scale metabolic model of Streptococcus equi subsp zooepidemicus H70: 6 reactions and 4 genes.
The model file names no subsystems; reactions are grouped by the subsystem or pathway that their identifiers have in BiGG, VMH, KEGG or MetaCyc, so a group may be only a fragment of its pathway.

reaction | equation | compartment | EC | gene rule | PMID
Methylglyoxal synthase | Dihydroxyacetone phosphate → Methylglyoxal + Phosphate | cytosol | 4.2.3.3 | WP_012677986.1 (can also be spontaneous) | -
Aldose reductase (methylglyoxal) | H+ + Methylglyoxal + Nicotinamide adenine dinucleotide phosphate - reduced → Acetol + Nicotinamide adenine dinucleotide phosphate | cytosol | 1.1.1.- | - | -
D-Lactaldehyde:NAD+ 1-oxidoreductase | H+ + Methylglyoxal + Nicotinamide adenine dinucleotide - reduced → D-Lactaldehyde + Nicotinamide adenine dinucleotide | cytosol | 1.1.1.79 | WP_012678646.1 | -
Lacaldehyde reductase (R-propane-1,2-diol forming) | H+ + D-Lactaldehyde + Nicotinamide adenine dinucleotide - reduced ⇌ (R)-Propane-1,2-diol + Nicotinamide adenine dinucleotide | cytosol | 1.1.1.77 | - | -
Lactoylglutathione lyase | Reduced glutathione + Methylglyoxal → (R)-S-Lactoylglutathione | cytosol | 4.4.1.5 | WP_012677933.1 | -
Hydroxyacylglutathione hydrolase | H2O + (R)-S-Lactoylglutathione → Reduced glutathione + H+ + D-Lactate | cytosol | 3.1.2.6 | WP_012678165.1 | -

Genes: WP_012678165.1, WP_012678646.1, WP_012677933.1, WP_012677986.1

Subsystem: Methylglyoxal Metabolism